One subsystem of filtered-Reactions.tbl (DriesClose/Validation-PaRMMoSaHN), a genome-scale metabolic model of an organism or community that the file does not name: 5 reactions and 5 genes.

1. L-serine ammonia-lyase, EC 4.3.1.19, 4.2.1.16
   L-Serine -> Pyruvate + NH3  (cytosol)
   Genes: KDHFCO_09000 and KDHFCO_09005
   KEGG R00220, R00223; MetaNetX MNXR104339

2. L-threonine ammonia-lyase (2-oxobutanoate-forming), EC 4.3.1.19, 4.2.1.16
   L-Threonine -> NH3 + 2-Oxobutyrate  (cytosol)
   Genes: KDHFCO_06675
   KEGG R00996; MetaNetX MNXR104714

3. 3-methyl-2-oxobutanoate:NAD+ oxidoreductase (CoA-mehtylpropanoylating), EC 1.2.1.25
   NAD + CoA + 3-Methyl-2-oxobutanoate -> CO2 + NADH + Isobutyryl-CoA  (cytosol)
   Genes: KDHFCO_00395 and KDHFCO_00400
   KEGG R01210; MetaNetX MNXR102173

4. 4-methyl-2-oxopentanoate:NAD+ oxidoreductase (CoA-mehtylpropanoylating), EC 1.2.1.25
   NAD + CoA + 4MOP -> CO2 + NADH + Isovaleryl-CoA  (cytosol)
   Genes: KDHFCO_00395 and KDHFCO_00400
   KEGG R01651; MetaNetX MNXR102172

5. (S)-3-methyl-2-oxopentanoate:NAD+ 2-oxidoreductase (CoA-methylbutanoylating), EC 1.2.1.25
   NAD + CoA + 3MOP -> CO2 + NADH + 2-Methylbutyryl-CoA  (cytosol)
   Genes: KDHFCO_00395 and KDHFCO_00400
   MetaNetX MNXR102174

Genes: KDHFCO_09000, KDHFCO_09005, KDHFCO_06675, KDHFCO_00395, KDHFCO_00400

Subsystem: L-threonine degradation V